Published model iVS941_fixed: Exchange and demand reactions
Organism: an organism that the file does not name
71 reactions.

Boundary reactions, extracellular, both ways: 4-Aminobenzoate; Acetate; Co2+; H+; H2O; Hydrogen sulfide; Nitrogen; Sodium; Nicotinate; Ammonium; Nickel; Phosphate; Sulfite.
Boundary reactions, extracellular, leaves the system: 4-Hydroxyphenylacetate; R Acetoin C4H8O2; (S)-2-Acetolactate; ala-L; Biotin; Calcium; Cobinamide; Cob(I)alamin; Cob(I)alamin-HBI; Cadmium; Methane; Methanethiol CH4S; Citrate; Chloride; Carbon monoxide; CO2; Copper; cys-L; Dimethylamine; Dimethyl sulfide; Ethanolamine; Fe2+; Iron (Fe3+); Folate; Glycolaldehyde; D-Gluconate; glu-L; Glycine; D-Glyceraldehyde; Glycine betaine; Glycerol; Hydrogen; Tetrahydrosarcinapterin; ile-L; Indole 3 acetate C10H8NO2; Potassium; leu-L; lys-L; Methanol; Magnesium; Methylamine; Manganese; Molybdate; Phenylacetic acid; (R)-Pantothenate; pro-L; Pyruvate; Riboflavin C17H20N4O6; Sulfur; Sulfate; Thiamin; Trimethylamine; Thiosulfate; Unknown degradation product of cbl1 for adocbl-HBI synthesis; Unknown riboflavin degradation product; Urea CH4N2O; val-L; Zinc.